One carbon pool by folate in an organism or community that the file does not name
Subsystem of P1_B4 (Mvgnu/glyclact), a genome-scale metabolic model of an organism or community that the file does not name. It holds 3 reactions and 1 gene.
The model file names no subsystems; reactions are grouped by the subsystem or pathway that their identifiers have in BiGG, VMH, KEGG or MetaCyc, so a group may be only a fragment of its pathway.

- 7,8-Dihydrofolate + H+ + NADH → NAD+ + 5,6,7,8-Tetrahydrofolate in the cytosol. Dihydrofolate reductase (NAD+) (EC 1.5.1.3), no gene assigned.
- S Aminomethyldihydrolipoylprotein CH6NS2X + 5,6,7,8-Tetrahydrofolate → Dihydrolipolprotein H2S2X + 5,10-Methylenetetrahydrofolate + Ammonium in the cytosol. Glycine cleavage complex (EC 2.1.2.10), encoded by PKLBCIOL_00597.
- N1-(5-Phospho-D-ribosyl)glycinamide + H2O + 5,10-Methenyltetrahydrofolate → N2-Formyl-N1-(5-phospho-D-ribosyl)glycinamide + 2 H+ + 5,6,7,8-Tetrahydrofolate in the cytosol. FGFT_1, no gene assigned.